beta-Alanine metabolism in Methylocystis bryophila
Subsystem of mbry_add_bio_from_modelseed (xinlia/BuildGEM), a genome-scale metabolic model of Methylocystis bryophila. It holds 5 reactions.
The model file names no subsystems; reactions are grouped by the subsystem or pathway that their identifiers have in BiGG, VMH, KEGG or MetaCyc, so a group may be only a fragment of its pathway.

- 3-Hydroxypropanoyl-CoA ⇌ Acrylyl-CoA + H2O in the cytosol. 3-Hydroxypropionyl-CoA hydro-lyase (EC 4.2.1.116, 4.2.1.17), no gene assigned.
- NAD + CoA + 3-Oxopropanoate → NADH + CO2 + Acetyl-CoA in the cytosol. 3-Oxopropanoate:NAD+ oxidoreductase (decarboxylating, CoA-acetylating) (EC 1.2.1.18, 1.2.1.27), no gene assigned.
- beta-Alanine + Pantoate + ATP → PAN + PPi + AMP + 2 H+ in the cytosol. (R)-Pantoate:beta-alanine ligase (AMP-forming) (EC 6.3.2.1), no gene assigned.
- NADH + 2 H+ + beta-Alanine → 3-Aminopropanal + H2O + NAD in the cytosol. 3-aminopropanal:NAD+ oxidoreductase (EC 1.2.1.-, 1.2.1.19, 1.2.1.3), no gene assigned.
- NADP + CoA + 3-Oxopropanoate → NADPH + CO2 + Acetyl-CoA in the cytosol. 3-Oxopropanoate:NADP+ oxidoreductase (decarboxylating, CoA-acetylating) (EC 1.2.1.18), no gene assigned.